Pentose phosphate pathway in Achromobacter xylosoxidans
Subsystem of Achromobacter xylosoxidans GCA_001957065.1 (cristalzucsd/Achromobacter_xylosoxidans), a genome-scale metabolic model of Achromobacter xylosoxidans. It holds 11 reactions and 11 genes.
The model file names no subsystems; reactions are grouped by the subsystem or pathway that their identifiers have in BiGG, VMH, KEGG or MetaCyc, so a group may be only a fragment of its pathway.

reaction | equation | compartment | EC | gene rule | PMID
FBA3: Sedoheptulose 1,7-bisphosphate D-glyceraldehyde-3-phosphate-lyase | Sedoheptulose 1,7-bisphosphate <=> Dihydroxyacetone phosphate + D-Erythrose 4-phosphate | cytoplasm | 4.1.2.13 | G_OMG92485__46__1 | -
TALA: Transaldolase | Glyceraldehyde 3-phosphate + Sedoheptulose 7-phosphate <=> D-Erythrose 4-phosphate + D-Fructose 6-phosphate | cytoplasm | 2.2.1.2 | G_OMG92547__46__1 or G_OMG92547__46__1 | -
TKT2: Transketolase | D-Xylulose 5-phosphate + D-Erythrose 4-phosphate <=> Glyceraldehyde 3-phosphate + D-Fructose 6-phosphate | cytoplasm | 2.2.1.1 | (G_OMG83952__46__1 and G_OMG83953__46__1) or G_OMG92442__46__1 | -
TKT1: Transketolase | Alpha-D-Ribose 5-phosphate + D-Xylulose 5-phosphate <=> Glyceraldehyde 3-phosphate + Sedoheptulose 7-phosphate | cytoplasm | 2.2.1.1 | G_OMG92442__46__1 or G_OMG83953__46__1 or G_OMG92442__46__1 | -
RPI: Ribose-5-phosphate isomerase | Alpha-D-Ribose 5-phosphate <=> D-Ribulose 5-phosphate | cytoplasm | 5.3.1.6 | G_OMG87954__46__1 | -
RPE: Ribulose 5-phosphate 3-epimerase | D-Ribulose 5-phosphate <=> D-Xylulose 5-phosphate | cytoplasm | 5.1.3.1 | G_OMG93725__46__1 | -
G6PDH2r: Glucose 6-phosphate dehydrogenase | NADP+ + D-Glucose 6-phosphate <=> H+ + 6-phospho-D-glucono-1,5-lactone + NADPH | cytoplasm | 1.1.1.363, 1.1.1.49 | G_OMG82826__46__1 | -
PGL: 6-phosphogluconolactonase | H2O + 6-phospho-D-glucono-1,5-lactone => H+ + 6-Phospho-D-gluconate | cytoplasm | 3.1.1.31 | G_OMG90040__46__1 | -
EDD: 6-phosphogluconate dehydratase | 6-Phospho-D-gluconate => H2O + 2-Dehydro-3-deoxy-D-gluconate 6-phosphate | cytoplasm | 4.2.1.12 | G_OMG76664__46__1 | -
EDA: 2-dehydro-3-deoxy-phosphogluconate aldolase | 2-Dehydro-3-deoxy-D-gluconate 6-phosphate => Glyceraldehyde 3-phosphate + Pyruvate | cytoplasm | 4.1.2.14, 4.1.2.55 | G_OMG80851__46__1 | -
GND: Phosphogluconate dehydrogenase | 6-Phospho-D-gluconate + NADP+ => D-Ribulose 5-phosphate + NADPH + CO2 | cytoplasm | 1.1.1.44, 1.1.1.351 | - | -

Genes: G_OMG80851__46__1, G_OMG93725__46__1, G_OMG92547__46__1, G_OMG92442__46__1, G_OMG83953__46__1, G_OMG76664__46__1, G_OMG92485__46__1, G_OMG83952__46__1, G_OMG87954__46__1, G_OMG82826__46__1, G_OMG90040__46__1